Model Exported from COBRA Toolbox (emilpaulitz/PCM): MetaCyc:stachyose degradation
Organism: an organism or community that the file does not name
4 reactions and 6 genes.

1. UDPG epimerase, EC 5.1.3.2
   UDP-Glucose ⇌ UDP-alpha-D-galactose  (chloroplast)

2. UDP-glucose:alpha-D-galactose-1-phosphate uridylyltransferase, EC 2.7.7.12
   UDP-Glucose + alpha-D-Galactose 1-phosphate ⇌ UDP-alpha-D-galactose + 2 H+, proton + Glucose 1-phosphate  (chloroplast)
   Note: Evidence and GPR from Uniprot or BRENDA

3. UTP:alpha-D-galactose-1-phosphate uridylyltransferase, EC 2.7.7.10, 2.7.7.64
   Uridine triphosphate + alpha-D-Galactose 1-phosphate ⇌ Diphosphate, Pyrophosphate + UDP-alpha-D-galactose + H+, proton  (chloroplast)
   Genes: Potri.002G077400 or Potri.005G183200 or Potri.019G034400 or Potri.006G233200
   Note: Evidence and GPR from Uniprot or BRENDA

4. ATP:alpha-D-galactose 1-phosphotransferase, EC 2.7.1.6
   Adenosine 5-triphosphate + H+, proton + alpha-D-Galactose ⇌ Adenosine 5-diphosphate + alpha-D-Galactose 1-phosphate  (chloroplast)
   Genes: Potri.008G102800 or Potri.010G148100
   Note: Evidence and GPR from Uniprot or BRENDA